Carbon fixation pathways in prokaryotes in Lactobacillus casei (strain BL23)
Subsystem of Path2Models BMID000000140353, a genome-scale metabolic model of Lactobacillus casei (strain BL23). It holds 22 reactions and 42 genes.
The model assigns no subsystems; reactions are grouped by the KEGG pathway of their KEGG reaction, so a group may be only a fragment of its pathway. Arrows are two-way because the pipeline did not curate directions.

1. Acetyl-CoA:acetyl-CoA C-acetyltransferase, EC 2.3.1.16, 2.3.1.9
   CoA + acetoacetyl-CoA(4-) ⇌ 2 acetyl-CoA(4-)  (intracellular)
   Genes: LCABL_20050

2. acetyl-CoA:phosphate acetyltransferase, EC 2.3.1.8
   CoA + acetyl phosphate(2-) ⇌ acetyl-CoA(4-) + phosphate  (intracellular)
   Genes: LCABL_11620 or MetaCyc_GCHL_1142_MONOMER

3. Acetyl-CoA:carbon-dioxide ligase (ADP-forming), EC 6.4.1.2
   H(+) + malonyl-CoA(5-) + ADP + phosphate ⇌ acetyl-CoA(4-) + ATP + bicarbonate  (intracellular)
   Genes: LCABL_22900 or LCABL_22910 or LCABL_22920 or LCABL_22940

4. Pyruvate:carbon-dioxide ligase (ADP-forming), EC 6.4.1.1
   pyruvate + ATP + bicarbonate ⇌ H(+) + oxaloacetate + ADP + phosphate  (intracellular)
   Genes: LCABL_15450 or LCABL_20790 or LCABL_20860 or MetaCyc_GCHL_1522_MONOMER

5. phosphate:oxaloacetate carboxy-lyase (adding phosphate;phosphoenolpyruvate-forming), EC 4.1.1.31
   H(+) + oxaloacetate + phosphate ⇌ CO(2) + H2O + phosphoenolpyruvate  (intracellular)
   Genes: LCABL_20410

6. pyruvate:ferredoxin 2-oxidoreductase (CoA-acetylating), EC 1.2.7.-, 1.2.7.1
   H(+) + CO(2) + reduced ferredoxin + acetyl-CoA(4-) ⇌ CoA + oxidized ferredoxin + pyruvate  (intracellular)
   Genes: LCABL_15360 or LCABL_15370 or LCABL_15380 or LCABL_15390 or LCABL_16340 or LCABL_16690

7. 2-oxoglutarate:ferredoxin oxidoreductase (decarboxylating), EC 1.2.7.3
   2 H(+) + CO(2) + 2 reduced ferredoxin + succinyl-CoA(5-) ⇌ CoA + 2 oxidized ferredoxin + 2-oxoglutarate  (intracellular)
   Genes: LCABL_15390 or LCABL_16690

8. ATP:pyruvate,phosphate phosphotransferase, EC 2.7.9.1
   pyruvate + ATP + phosphate ⇌ H(+) + diphosphate(3-) + AMP + phosphoenolpyruvate  (intracellular)
   Genes: LCABL_25190 or MetaCyc_GCHL_2488_MONOMER

9. ATP:pyruvate,water phosphotransferase, EC 2.7.9.2
   H2O + pyruvate + ATP ⇌ 2 H(+) + AMP + phosphoenolpyruvate + phosphate  (intracellular)
   Genes: LCABL_15850 or MetaCyc_GCHL_2488_MONOMER

10. Acetate:CoA ligase (AMP-forming), EC 6.2.1.1
   diphosphate(3-) + AMP + acetyl-CoA(4-) ⇌ CoA + acetate + ATP  (intracellular)
   Genes: MetaCyc_GCHL_839_MONOMER

11. ATP:acetate phosphotransferase, EC 2.7.2.1, 2.7.2.15
   acetyl phosphate(2-) + ADP ⇌ acetate + ATP  (intracellular)
   Genes: LCABL_01600 or LCABL_23490 or MetaCyc_GCHL_155_MONOMER or MetaCyc_GCHL_2318_MONOMER

12. acetyl-CoA:oxaloacetate C-acetyltransferase [(pro-S)-carboxymethyl-forming, ADP-phosphorylating], EC 2.3.3.8, 4.1.3.6
   CoA + citrate + ATP ⇌ acetyl-CoA(4-) + oxaloacetate + ADP + phosphate  (intracellular)
   Genes: LCABL_20810 or LCABL_20820 or LCABL_20830

13. (S)-malate:NAD+ oxidoreductase, EC 1.1.1.299, 1.1.1.37, 1.1.1.38
   H(+) + NADH(2-) + oxaloacetate ⇌ NAD(+) + (S)-malate  (intracellular)
   Genes: MetaCyc_GCHL_3032_MONOMER

14. (S)-malate hydro-lyase (fumarate-forming), EC 4.2.1.2
   H2O + fumarate(2-) ⇌ (S)-malate  (intracellular)
   Genes: LCABL_25800 or MetaCyc_GCHL_2548_MONOMER

15. 5-methyltetrahydrofolate:NAD+ oxidoreductase, EC 1.5.1.20
   H(+) + NADH(2-) + (6R)-5,10-methylenetetrahydrofolate ⇌ 5-methyltetrahydrofolate(2-) + NAD(+)  (intracellular)
   Genes: LCABL_06820 or MetaCyc_GCHL_666_MONOMER

16. 3-oxopropanoate:NADP+ oxidoreductase (CoA-malonylating), EC 1.2.1.-, 1.2.1.18, 1.2.1.75
   H(+) + malonyl-CoA(5-) + NADPH ⇌ CoA + 3-oxopropanoate + NADP(+)  (intracellular)
   Genes: LCABL_02170

17. 5,10-methylenetetrahydrofolate:NADP+ oxidoreductase, EC 1.5.1.5
   (6R)-5,10-methylenetetrahydrofolate + NADP(+) ⇌ (6R)-5,10-methenyltetrahydrofolate + NADPH  (intracellular)
   Genes: LCABL_18550 or MetaCyc_GCHL_1832_MONOMER

18. 5,10-Methenyltetrahydrofolate 5-hydrolase (decyclizing), EC 3.5.4.9, 6.3.4.3
   H2O + (6R)-5,10-methenyltetrahydrofolate ⇌ H(+) + 10-formyltetrahydrofolate(2-)  (intracellular)
   Genes: LCABL_18550 or MetaCyc_GCHL_1832_MONOMER

19. Formate:tetrahydrofolate ligase (ADP-forming), EC 3.5.4.9, 6.3.4.3
   ATP + formate + (6S)-5,6,7,8-tetrahydrofolate ⇌ 10-formyltetrahydrofolate(2-) + ADP + phosphate  (intracellular)
   Genes: LCABL_16830 or LCABL_19660 or LCABL_19670 or MetaCyc_GCHL_1660_MONOMER

20. Succinate:(acceptor) oxidoreductase, EC 1.3.5.1, 1.3.99.1
   H(+) + succinate(2-) + FAD ⇌ H(+) + FADH2 + fumarate(2-)  (intracellular)
   Genes: LCABL_03440

21. (S)-3-Hydroxybutanoyl-CoA hydro-lyase, EC 4.2.1.-, 4.2.1.116, 4.2.1.17, 4.2.1.55
   H2O + crotonoyl-CoA(4-) ⇌ (S)-3-hydroxybutanoyl-CoA(4-)  (intracellular)

22. citrate hydro-lyase (cis-aconitate-forming), EC 4.2.1.3, 4.2.1.4
   H2O + cis-aconitate(3-) ⇌ citrate  (intracellular)

Genes: LCABL_25800, MetaCyc_GCHL_2548_MONOMER, LCABL_15450, LCABL_20790, LCABL_20860, MetaCyc_GCHL_1522_MONOMER, LCABL_20050, LCABL_11620, MetaCyc_GCHL_1142_MONOMER, LCABL_01600, LCABL_23490, MetaCyc_GCHL_155_MONOMER, MetaCyc_GCHL_2318_MONOMER, LCABL_25190, MetaCyc_GCHL_2488_MONOMER, LCABL_22900, LCABL_22910, LCABL_22920, LCABL_22940, LCABL_02170, LCABL_03440, LCABL_06820, MetaCyc_GCHL_666_MONOMER, LCABL_18550, MetaCyc_GCHL_1832_MONOMER, LCABL_16830, LCABL_19660, LCABL_19670, MetaCyc_GCHL_1660_MONOMER, LCABL_15360, LCABL_15370, LCABL_15380, LCABL_15390, LCABL_16340, LCABL_16690, LCABL_20410, LCABL_15850, LCABL_20810, LCABL_20820, LCABL_20830, MetaCyc_GCHL_839_MONOMER, MetaCyc_GCHL_3032_MONOMER